D-phenylglycine degradation in an organism or community that the file does not name
Subsystem of PJ (cumbof/muODE), a genome-scale metabolic model of an organism or community that the file does not name. It holds 6 reactions and 1 gene.

1. 4-hydroxybenzaldehyde:NAD+ oxidoreductase, EC 1.2.1.64
   H2O + NAD + p-Hydroxybenzaldehyde <-> 2 H+ + NADH + 4-Hydroxybenzoate  (cytosol)
   Genes: CP102285_1_1276
   KEGG R01293; MetaNetX MNXR105209

2. Benzaldehyde:NAD+ oxidoreductase, EC 1.2.1.29
   H2O + NAD + Benzaldehyde <-> 2 H+ + NADH + Benzoate  (cytosol)
   Genes: CP102285_1_1276
   KEGG R01419, R01486; MetaNetX MNXR96365

3. p-Methylbenzaldehyde:NADP+ oxidoreductase, EC 1.2.1.28
   H2O + NADP + p-Tolualdehyde <-> 2 H+ + NADPH + Toluate  (cytosol)
   KEGG R05289; MetaNetX MNXR109459

4. rxn03934, EC 1.2.1.28
   H2O + NADP + o-Tolualdehyde <-> 2 H+ + NADPH + o-Toluate  (cytosol)
   KEGG R05663; MetaNetX MNXR109745

5. rxn03935, EC 1.2.1.28
   H2O + NADP + m-Tolualdehyde <-> 2 H+ + NADPH + m-toluate  (cytosol)
   KEGG R05664; MetaNetX MNXR109746

6. 3-hydroxybenzaldehyde:NAD+ oxidoreductase, EC 1.2.1.64
   H2O + NAD + 3-Hydroxybenzaldehyde <-> 2 H+ + NADH + 3-Hydroxybenzoate  (cytosol)
   Genes: CP102285_1_1276
   KEGG R07667; MetaNetX MNXR111262